Propanoate metabolism in Salmonella enterica subsp enterica serovar Agona str 21 H 10
Subsystem of AGORA2 Salmonella enterica subsp enterica serovar Agona str 21 H 10, a genome-scale metabolic model of Salmonella enterica subsp enterica serovar Agona str 21 H 10, version 2.01. It holds 16 reactions and 35 genes.

reaction | equation | compartment | EC | gene rule | PMID
S Propane 1 2 diol dehydratase | (S)-propane-1,2-diol → H2O + Propanal | cytosol | 4.2.1.28 | (SA21_RS21795 or WP_001256899.1) or (SA21_RS21785 or WP_001090597.1) or (SA21_RS21790 or WP_000405048.1) | -
2-Hydroxybutyrate:NAD+ Oxidoreductase | 2-Hydroxybutyrate + NAD+ ⇌ 2-Oxobutanoate + H+ + NADH | cytosol | 1.1.1.27 | SA21_RS27405 | -
2-Oxobutanoate formate lyase | 2-Oxobutanoate + CoA → Formate + Propanoyl-CoA | cytosol | 2.3.1.54 | (SA21_RS19375 or SA21_RS25820 or SA21_RS16040) or SA21_RS25820 | -
2-Methylcitrate Synthase | H2O + Oxaloacetate + Propanoyl-CoA → 2-methylcitrate(3-) + CoA + H+ | cytosol | 2.3.3.5 | (SA21_RS17675 or WP_000132749.1) or SA21_RS15230 | -
2-methylcitrate dehydratase | 2-methylcitrate(3-) → (Z)-but-2-ene-1,2,3-tricarboxylate + H2O | cytosol | 4.2.1.79 | SA21_RS17670 or WP_000107078.1 | -
2-methylisocitrate dehydratase | (Z)-but-2-ene-1,2,3-tricarboxylate + H2O → (2S,3R)-3-hydroxybutane-1,2,3-tricarboxylate | cytosol | 4.2.1.99 | - | -
methylisocitrate lyase | (2S,3R)-3-hydroxybutane-1,2,3-tricarboxylate ⇌ Pyruvate + Succinate | cytosol | 4.1.3.30 | SA21_RS17680 | -
Malonyl CoA pyruvate carboxytransferase | Malonyl-CoA + Pyruvate ⇌ Acetyl-CoA + Oxaloacetate | cytosol | - | SA21_RS24625 | -
S 2 Methyl 3 oxopropanoyl CoA pyruvate carboxyltransferase | (S)-methylmalonyl-CoA(5-) + Pyruvate ⇌ Oxaloacetate + Propanoyl-CoA | cytosol | - | SA21_RS24625 | -
Phosphate acetyltransferase | phosphate + Propanoyl-CoA → CoA + Propanoyl phosphate | cytosol | 2.3.1.8 | SA21_RS22135 or WP_000086692.1 | -
Propionate kinase | ADP + Propanoyl phosphate ⇌ ATP + Propionate | cytosol | 2.7.2.1 | (SA21_RS22130 or WP_000095689.1 or SA21_RS25825) or (WP_001001854.1 or WP_000120647.1 or SA21_RS25825) or SA21_RS21710 or (WP_000120647.1 or SA21_RS25825 or WP_001001854.1) | -
Acetate Coenzyme A Ligase (ADP-Forming) | ATP + CoA + Propionate → ADP + phosphate + Propanoyl-CoA | cytosol | 6.2.1.13 | (SA21_RS24040 or WP_000083877.1) and (WP_000010212.1 or SA21_RS17665) | -
Acetyl Coenzyme A Synthase (Propionate) | ATP + CoA + Propionate → AMP + Propanoyl-CoA + Diphosphate | cytosol | 6.2.1.17 | SA21_RS17665 or WP_000010212.1 | -
3-Hydroxypropionate Dehydrogenase | 3-hydroxypropionate + NAD+ ⇌ H+ + 3-oxopropanoate + NADH | cytosol | 1.1.1.59 | SA21_RS17940 | -
3-Oxopropanoate:NADP+ oxidoreductase (decarboxylating, CoA-acetylating) | CoA + 3-oxopropanoate + NADP+ ⇌ H+ + Malonyl-CoA + NADPH | cytosol | - | WP_000799940.1 or WP_001289141.1 or SA21_RS10800 | -
Acetoacetyl Coenzyme A:Acetate Coa-Transferase | Acetoacetate + ATP + CoA → Acetoacetyl-CoA + AMP + Diphosphate | cytosol | 6.2.1.16 | (SA21_RS14000 or WP_001532413.1) and unknown gene | -

Genes: SA21_RS21795, WP_001256899.1, SA21_RS21785, WP_001090597.1, SA21_RS21790, WP_000405048.1, SA21_RS27405, SA21_RS17940, SA21_RS14000, WP_001532413.1, SA21_RS24040, WP_000083877.1, WP_000010212.1, SA21_RS17665, SA21_RS24625, SA21_RS17670, WP_000107078.1, SA21_RS17680, SA21_RS17675, WP_000132749.1, SA21_RS15230, WP_000799940.1, WP_001289141.1, SA21_RS10800, SA21_RS19375, SA21_RS25820, SA21_RS16040, SA21_RS22130, WP_000095689.1, SA21_RS25825, WP_001001854.1, WP_000120647.1, SA21_RS21710, SA21_RS22135, WP_000086692.1